Fatty acid activation in an organism or community that the file does not name
Subsystem of SRR9219895.asm1 (Gibbons-Lab/2021_microbiome_course_data), a genome-scale metabolic model of an organism or community that the file does not name. It holds 5 reactions and 2 genes.
The model file names no subsystems; reactions are grouped by the subsystem or pathway that their identifiers have in BiGG, VMH, KEGG or MetaCyc, so a group may be only a fragment of its pathway.

reaction | equation | compartment | EC | gene rule | PMID
Fatty acid  CoA ligase  hexadecanoate | ATP + Coenzyme A + Hexadecanoate (n-C16:0) => AMP + Palmitoyl-CoA (n-C16:0CoA) + Diphosphate | cytosol | 6.2.1.3 | k141_128_5 or k141_132_5 | -
Fatty acid  CoA ligase  hexadecenoate | ATP + Coenzyme A + Hexadecenoate (n-C16:1) => AMP + Hexadecenoyl-CoA (n-C16:1CoA) + Diphosphate | cytosol | - | k141_128_5 or k141_132_5 | -
Fatty acid  CoA ligase  octadecanoate | ATP + Coenzyme A + Octadecanoate (n-C18:0) => AMP + Diphosphate + Stearoyl-CoA (n-C18:0CoA) | cytosol | 6.2.1.3 | k141_128_5 | -
Fatty acid  CoA ligase  octadecenoate | ATP + Coenzyme A + Octadecenoate (n-C18:1) => AMP + Octadecenoyl-CoA (n-C18:1CoA) + Diphosphate | cytosol | - | k141_128_5 or k141_132_5 | -
Fatty-acid--CoA ligase (octanoate) | ATP + Coenzyme A + Octanoate (n-C8:0) => AMP + Octanoyl-CoA (n-C8:0CoA) + Diphosphate | cytosol | 6.2.1.3 | k141_128_5 | -